One subsystem of GCF_012317185.1 (pascalaldo/bigg_models_data), a genome-scale metabolic model of an organism or community that the file does not name: 4 reactions and 1 gene.
The model file names no subsystems; reactions are grouped by the subsystem or pathway that their identifiers have in BiGG, VMH, KEGG or MetaCyc, so a group may be only a fragment of its pathway.

reaction | equation | compartment | EC | gene rule | PMID
2 4 dienoyl CoA reductase | 2 trans 4 cis decadienoyl CoA + H+ + NADPH -> Trans-Dec-2-enoyl-CoA + NADP+ | cytosol | - | CLOINNGCF_012317185_18880 | -
FAD_11 | CoA + FAD + NAD+ + Octanoyl-CoA (n-C8:0CoA) + 2 H+ -> Acetyl-CoA + FADH2 + Hexacosanoyl-CoA + NADH | cytosol | - | - | -
FAD_12 | CoA + FAD + Hexacosanoyl-CoA + NAD+ -> Acetyl-CoA + Butanoyl-CoA + FADH2 + NADH + 2 H+ | cytosol | - | - | -
FAD_13 | Butanoyl-CoA + CoA + FAD + 3 H2O + NAD+ -> 2 Acetyl-CoA + FADH2 + 3 H+ + NADH | cytosol | - | - | -

Subsystem: Fatty Acid Metabolism